Glycerophospholipid metabolism in Staphylococcus vitulinus F1028
Subsystem of EMBL GEMs Staphylococcus vitulinus F1028, a genome-scale metabolic model of Staphylococcus vitulinus F1028. It holds 86 reactions and 11 genes.
The model file names no subsystems; reactions are grouped by the subsystem or pathway that their identifiers have in BiGG, VMH, KEGG or MetaCyc, so a group may be only a fragment of its pathway.

1. 2-acyl-glycerophospho-ethanolamine acyltransferase (n-C14:1) (2AGPEAT141)
   2-Acyl-sn-glycero-3-phosphoethanolamine (n-C14:1) + ATP + Tetradecenoate (n-C14:1) => AMP + Phosphatidylethanolamine (ditetradec-7-enoyl, n-C14:1) + Diphosphate  (cytosol)

2. Acyl-(acyl carrier protein):phosphate acyltransferase (C12:0) (ACPPAT120)
   Dodecanoyl-ACP (n-C12:0ACP) + H+ + Phosphate => Acyl carrier protein + Dodecanoly-phosphate (n-C12:0)  (cytosol)
   Genes: WP_016911547.1

3. Acyl-phosphate:glycerol-3-phosphate acyltransferase (C12:0) (APG3PAT120)
   Dodecanoly-phosphate (n-C12:0) + Glycerol 3-phosphate => 1-dodecanoyl-sn-glycerol 3-phosphate + H+ + Phosphate  (cytosol)
   Genes: WP_016912516.1

4. 1-tetradecanoyl-sn-glycerol 3-phosphate O-acyltransferase (n-C12:0) (AGPAT120), EC 2.3.1.51
   1-dodecanoyl-sn-glycerol 3-phosphate + Dodecanoyl-ACP (n-C12:0ACP) => Acyl carrier protein + 1,2-didodecanoyl-sn-glycerol 3-phosphate  (cytosol)
   Genes: WP_016911860.1

5. CDP-diacylglycerol synthetase (n-C12:0) (DASYN120), EC 2.7.7.41
   CTP + H+ + 1,2-didodecanoyl-sn-glycerol 3-phosphate => CDP-1,2-didodecanoylglycerol + Diphosphate  (cytosol)
   Genes: WP_016910930.1

6. Phosphatidylglycerol synthase (n-C12:0) (PGSA120), EC 2.7.8.5
   CDP-1,2-didodecanoylglycerol + Glycerol 3-phosphate => CMP + H+ + Phosphatidylglycerophosphate (didodecanoyl, n-C12:0)  (cytosol)

7. Phosphatidylserine syntase (n-C12:0) (PSSA120), EC 2.7.8.8
   CDP-1,2-didodecanoylglycerol + L-Serine => CMP + H+ + Phosphatidylserine (didodecanoyl, n-C12:0)  (cytosol)

8. Phosphatidylserine decarboxylase (n-C12:0) (PSD120), EC 4.1.1.65
   H+ + Phosphatidylserine (didodecanoyl, n-C12:0) => CO2 + Phosphatidylethanolamine (didodecanoyl, n-C12:0)  (cytosol)

9. Acyl-(acyl carrier protein):phosphate acyltransferase (C14:0) (ACPPAT140)
   H+ + Myristoyl-ACP (n-C14:0ACP) + Phosphate => Acyl carrier protein + Tetradecanoyl-phosphate (n-C14:0)  (cytosol)
   Genes: WP_016911547.1

10. Acyl-phosphate:glycerol-3-phosphate acyltransferase (C14:0) (APG3PAT140)
   Glycerol 3-phosphate + Tetradecanoyl-phosphate (n-C14:0) => 1-tetradecanoyl-sn-glycerol 3-phosphate + H+ + Phosphate  (cytosol)
   Genes: WP_016912516.1

11. 1-tetradecanoyl-sn-glycerol 3-phosphate O-acyltransferase (n-C14:0) (AGPAT140), EC 2.3.1.51
   1-tetradecanoyl-sn-glycerol 3-phosphate + Myristoyl-ACP (n-C14:0ACP) => Acyl carrier protein + 1,2-ditetradecanoyl-sn-glycerol 3-phosphate  (cytosol)
   Genes: WP_016911860.1

12. CDP-diacylglycerol synthetase (n-C14:0) (DASYN140), EC 2.7.7.41
   CTP + H+ + 1,2-ditetradecanoyl-sn-glycerol 3-phosphate => CDP-1,2-ditetradecanoylglycerol + Diphosphate  (cytosol)
   Genes: WP_016910930.1

13. Phosphatidylglycerol synthase (n-C14:0) (PGSA140)
   CDP-1,2-ditetradecanoylglycerol + Glycerol 3-phosphate => CMP + H+ + Phosphatidylglycerophosphate (ditetradecanoyl, n-C14:0)  (cytosol)

14. Acyl-(acyl carrier protein):phosphate acyltransferase (C16:0) (ACPPAT160)
   H+ + Palmitoyl-ACP (n-C16:0ACP) + Phosphate => Acyl carrier protein + Hexadecanoyl-phosphate (n-C16:0)  (cytosol)
   Genes: WP_016911547.1

15. Acyl-phosphate:glycerol-3-phosphate acyltransferase (C16:0) (APG3PAT160)
   Glycerol 3-phosphate + Hexadecanoyl-phosphate (n-C16:0) => 1-hexadecanoyl-sn-glycerol 3-phosphate + H+ + Phosphate  (cytosol)
   Genes: WP_016912516.1

16. 1-hexadecanoyl-sn-glycerol 3-phosphate O-acyltransferase (n-C16:0) (AGPAT160), EC 2.3.1.51
   1-hexadecanoyl-sn-glycerol 3-phosphate + Palmitoyl-ACP (n-C16:0ACP) => Acyl carrier protein + 1,2-dihexadecanoyl-sn-glycerol 3-phosphate  (cytosol)
   Genes: WP_016911860.1

17. CDP-diacylglycerol synthetase (n-C16:0) (DASYN160), EC 2.7.7.41
   CTP + H+ + 1,2-dihexadecanoyl-sn-glycerol 3-phosphate => CDP-1,2-dihexadecanoylglycerol + Diphosphate  (cytosol)
   Genes: WP_016910930.1

18. CDPPT160
   CDP-1,2-dihexadecanoylglycerol + Myo-Inositol => CMP + H+ + Phosphatidyl 1D myo inositol  (cytosol)

19. Phosphatidylserine syntase (n-C16:0) (PSSA160), EC 2.7.8.8
   CDP-1,2-dihexadecanoylglycerol + L-Serine => CMP + H+ + Phosphatidylserine (dihexadecanoyl, n-C16:0)  (cytosol)

20. Phosphatidylserine decarboxylase (n-C16:0) (PSD160), EC 4.1.1.65
   H+ + Phosphatidylserine (dihexadecanoyl, n-C16:0) => CO2 + Phosphatidylethanolamine (dihexadecanoyl, n-C16:0)  (cytosol)

21. Acyl-(acyl carrier protein):phosphate acyltransferase (C16:1) (ACPPAT161)
   H+ + Cis-hexadec-9-enoyl-[acyl-carrier protein] (n-C16:1) + Phosphate => Acyl carrier protein + Hexadecanoyl-phosphate (n-C16:1)  (cytosol)
   Genes: WP_016911547.1

22. Acyl-phosphate:glycerol-3-phosphate acyltransferase (C16:1) (APG3PAT161)
   Glycerol 3-phosphate + Hexadecanoyl-phosphate (n-C16:1) => 1-hexadec-9-enoyl-sn-glycerol 3-phosphate + H+ + Phosphate  (cytosol)
   Genes: WP_016912516.1

23. 1-hexadec-7-enoyl-sn-glycerol 3-phosphate O-acyltransferase (n-C16:1) (AGPAT161), EC 2.3.1.51
   1-hexadec-9-enoyl-sn-glycerol 3-phosphate + Cis-hexadec-9-enoyl-[acyl-carrier protein] (n-C16:1) => Acyl carrier protein + 1,2-dihexadec-9-enoyl-sn-glycerol 3-phosphate  (cytosol)
   Genes: WP_016911860.1

24. CDP-diacylglycerol synthetase (n-C16:1) (DASYN161), EC 2.7.7.41
   CTP + H+ + 1,2-dihexadec-9-enoyl-sn-glycerol 3-phosphate => CDP-1,2-dihexadec-9-enoylglycerol + Diphosphate  (cytosol)
   Genes: WP_016910930.1

25. Phosphatidylglycerol synthase (n-C16:1) (PGSA161), EC 2.7.8.5
   CDP-1,2-dihexadec-9-enoylglycerol + Glycerol 3-phosphate => CMP + H+ + Phosphatidylglycerophosphate (dihexadec-9-enoyl, n-C16:1)  (cytosol)

26. Phosphatidylserine syntase (n-C16:1) (PSSA161), EC 2.7.8.8
   CDP-1,2-dihexadec-9-enoylglycerol + L-Serine => CMP + H+ + Phosphatidylserine (dihexadec-9-enoyl, n-C16:1)  (cytosol)

27. Phosphatidylserine decarboxylase (n-C16:1) (PSD161), EC 4.1.1.65
   H+ + Phosphatidylserine (dihexadec-9-enoyl, n-C16:1) => CO2 + Phosphatidylethanolamine (dihexadec-9enoyl, n-C16:1)  (cytosol)

28. Acyl-(acyl carrier protein):phosphate acyltransferase (C18:0) (ACPPAT180)
   H+ + Octadecanoyl-ACP (n-C18:0ACP) + Phosphate => Acyl carrier protein + Octadecanoyl-phosphate (n-C18:0)  (cytosol)
   Genes: WP_016911547.1

29. Acyl-phosphate:glycerol-3-phosphate acyltransferase (C18:0) (APG3PAT180)
   Glycerol 3-phosphate + Octadecanoyl-phosphate (n-C18:0) => 1-octadecanoyl-sn-glycerol 3-phosphate + H+ + Phosphate  (cytosol)
   Genes: WP_016912516.1

30. 1-octadecanoyl-sn-glycerol 3-phosphate O-acyltransferase (n-C18:0) (AGPAT180), EC 2.3.1.51
   1-octadecanoyl-sn-glycerol 3-phosphate + Octadecanoyl-ACP (n-C18:0ACP) => Acyl carrier protein + 1,2-dioctadecanoyl-sn-glycerol 3-phosphate  (cytosol)
   Genes: WP_016911860.1

31. CDP-diacylglycerol synthetase (n-C18:0) (DASYN180), EC 2.7.7.41
   CTP + H+ + 1,2-dioctadecanoyl-sn-glycerol 3-phosphate => CDP-1,2-dioctadecanoylglycerol + Diphosphate  (cytosol)
   Genes: WP_016910930.1

32. Phosphatidylserine syntase (n-C18:0) (PSSA180), EC 2.7.8.8
   CDP-1,2-dioctadecanoylglycerol + L-Serine => CMP + H+ + Phosphatidylserine (dioctadecanoyl, n-C18:0)  (cytosol)

33. Phosphatidylserine decarboxylase (n-C18:0) (PSD180), EC 4.1.1.65
   H+ + Phosphatidylserine (dioctadecanoyl, n-C18:0) => CO2 + Phosphatidylethanolamine (dioctadecanoyl, n-C18:0)  (cytosol)

34. Acyl-(acyl carrier protein):phosphate acyltransferase (C18:1) (ACPPAT181)
   H+ + Cis-octadec-11-enoyl-[acyl-carrier protein] (n-C18:1) + Phosphate => Acyl carrier protein + Octadecanoyl-phosphate (n-C18:1)  (cytosol)
   Genes: WP_016911547.1

35. Acyl-phosphate:glycerol-3-phosphate acyltransferase (C18:1) (APG3PAT181)
   Glycerol 3-phosphate + Octadecanoyl-phosphate (n-C18:1) => 1-octadec-11-enoyl-sn-glycerol 3-phosphate + H+ + Phosphate  (cytosol)
   Genes: WP_016912516.1

36. 1-octadec-7-enoyl-sn-glycerol 3-phosphate O-acyltransferase (n-C18:1) (AGPAT181), EC 2.3.1.51
   1-octadec-11-enoyl-sn-glycerol 3-phosphate + Cis-octadec-11-enoyl-[acyl-carrier protein] (n-C18:1) => Acyl carrier protein + 1,2-dioctadec-11-enoyl-sn-glycerol 3-phosphate  (cytosol)
   Genes: WP_016911860.1

37. CDP-diacylglycerol synthetase (n-C18:1) (DASYN181), EC 2.7.7.41
   CTP + H+ + 1,2-dioctadec-11-enoyl-sn-glycerol 3-phosphate => CDP-1,2-dioctadec-11-enoylglycerol + Diphosphate  (cytosol)
   Genes: WP_016910930.1

38. Phosphatidylglycerol synthase (n-C18:1) (PGSA181), EC 2.7.8.5
   CDP-1,2-dioctadec-11-enoylglycerol + Glycerol 3-phosphate => CMP + H+ + Phosphatidylglycerophosphate (dioctadec-11-enoyl, n-C18:1)  (cytosol)

39. Diacylglycerol kinase (n-C12:0) (DAGK120)
   1,2-Diacyl-sn-glycerol (didodecanoyl, n-C12:0) + ATP => ADP + H+ + 1,2-didodecanoyl-sn-glycerol 3-phosphate  (cytosol)
   Genes: I6J10_RS07190 [WP_016912141_1]

40. Diacylglycerol kinase (n-C14:0) (DAGK140)
   1,2-Diacyl-sn-glycerol (ditetradecanoyl, n-C14:0) + ATP => ADP + H+ + 1,2-ditetradecanoyl-sn-glycerol 3-phosphate  (cytosol)
   Genes: I6J10_RS07190 [WP_016912141_1]

41. Diacylglycerol kinase (n-C14:1) (DAGK141)
   1,2-Diacyl-sn-glycerol (ditetradec-7-enoyl, n-C14:1) + ATP => ADP + H+ + 1,2-ditetradec-7-enoyl-sn-glycerol 3-phosphate  (cytosol)
   Genes: I6J10_RS07190 [WP_016912141_1]

42. Diacylglycerol kinase (n-C16:0) (DAGK160), EC 2.7.1.107
   1,2-Diacyl-sn-glycerol (dihexadecanoyl, n-C16:0) + ATP => ADP + H+ + 1,2-dihexadecanoyl-sn-glycerol 3-phosphate  (cytosol)
   Genes: I6J10_RS07190 [WP_016912141_1]

43. Diacylglycerol kinase (n-C16:1) (DAGK161)
   1,2-Diacyl-sn-glycerol (dihexadec-9-enoyl, n-C16:1) + ATP => ADP + H+ + 1,2-dihexadec-9-enoyl-sn-glycerol 3-phosphate  (cytosol)
   Genes: I6J10_RS07190 [WP_016912141_1]

44. Diacylglycerol kinase (n-C18:0) (DAGK180)
   1,2-Diacyl-sn-glycerol (dioctadecanoyl, n-C18:0) + ATP => ADP + H+ + 1,2-dioctadecanoyl-sn-glycerol 3-phosphate  (cytosol)
   Genes: I6J10_RS07190 [WP_016912141_1]

45. Diacylglycerol kinase (n-C18:1) (DAGK181)
   1,2-Diacyl-sn-glycerol (dioctadec-11-enoyl, n-C18:1) + ATP => ADP + H+ + 1,2-dioctadec-11-enoyl-sn-glycerol 3-phosphate  (cytosol)
   Genes: I6J10_RS07190 [WP_016912141_1]

46. Lysophospholipase L2 (2-acylglycerophosphotidate, n-C16:0) (LPLIPAL2A160), EC 3.1.1.5
   2-hexadecanoyl-sn-glycerol 3-phosphate + H2O => Glycerol 3-phosphate + 2 H+ + Hexadecanoate (n-C16:0)  (cytosol)

47. Glycerol-3-phosphate acyltransferase (C12:0) (G3PAT120), EC 2.3.1.15
   Dodecanoyl-ACP (n-C12:0ACP) + Glycerol 3-phosphate => 1-dodecanoyl-sn-glycerol 3-phosphate + Acyl carrier protein  (cytosol)
   Genes: WP_016911547.1

48. Glycerol-3-phosphate acyltransferase (C14:0) (G3PAT140), EC 2.3.1.15
   Glycerol 3-phosphate + Myristoyl-ACP (n-C14:0ACP) => 1-tetradecanoyl-sn-glycerol 3-phosphate + Acyl carrier protein  (cytosol)
   Genes: WP_016911547.1

49. Glycerol-3-phosphate acyltransferase (C16:0) (G3PAT160), EC 2.3.1.15
   Glycerol 3-phosphate + Palmitoyl-ACP (n-C16:0ACP) => 1-hexadecanoyl-sn-glycerol 3-phosphate + Acyl carrier protein  (cytosol)
   Genes: WP_016911547.1 or WP_016912516.1

50. Glycerol-3-phosphate acyltransferase (C16:1) (G3PAT161), EC 2.3.1.15
   Glycerol 3-phosphate + Cis-hexadec-9-enoyl-[acyl-carrier protein] (n-C16:1) => 1-hexadec-9-enoyl-sn-glycerol 3-phosphate + Acyl carrier protein  (cytosol)
   Genes: WP_016911547.1 or WP_016912516.1

51. Glycerol-3-phosphate acyltransferase (C18:0) (G3PAT180), EC 2.3.1.15
   Glycerol 3-phosphate + Octadecanoyl-ACP (n-C18:0ACP) => 1-octadecanoyl-sn-glycerol 3-phosphate + Acyl carrier protein  (cytosol)
   Genes: WP_016911547.1 or WP_016912516.1

52. Glycerol-3-phosphate acyltransferase (C18:1) (G3PAT181), EC 2.3.1.15
   Glycerol 3-phosphate + Cis-octadec-11-enoyl-[acyl-carrier protein] (n-C18:1) => 1-octadec-11-enoyl-sn-glycerol 3-phosphate + Acyl carrier protein  (cytosol)
   Genes: WP_016911547.1 or WP_016912516.1

53. Glycerol-3-phosphate dehydrogenase (NAD) (G3PD1), EC 1.1.1.94
   Glycerol 3-phosphate + NAD+ <=> Dihydroxyacetone phosphate + H+ + NADH  (cytosol)
   Genes: WP_016912119.1

54. Lysophospholipase L2 (2-acylglycerophosphoethanolamine, n-C12:0) (LPLIPAL2E120)
   2-Acyl-sn-glycero-3-phosphoethanolamine (n-C12:0) + H2O => Dodecanoate (n-C12:0) + Sn-Glycero-3-phosphoethanolamine + H+  (cytosol)

55. Glycerophosphodiester phosphodiesterase (Glycerophosphoethanolamine) (GPDDA2), EC 3.1.4.46
   Sn-Glycero-3-phosphoethanolamine + H2O => Ethanolamine + Glycerol 3-phosphate + H+  (cytosol)
   Genes: WP_016910811.1 or WP_016912203.1 or WP_016912633.1 or I6J10_RS02820 [WP_016912904_1]

56. Lysophospholipase L2 (2-acylglycerophosphoethanolamine, n-C16:0) (LPLIPAL2E160), EC 3.1.1.5
   2-Acyl-sn-glycero-3-phosphoethanolamine (n-C16:0) + H2O => Sn-Glycero-3-phosphoethanolamine + H+ + Hexadecanoate (n-C16:0)  (cytosol)
   Genes: I6J10_RS06345 [WP_016911971_1]

57. Lysophospholipase L2 (2-acylglycerophosphoethanolamine, n-C16:1) (LPLIPAL2E161)
   2-Acyl-sn-glycero-3-phosphoethanolamine (n-C16:1) + H2O => Sn-Glycero-3-phosphoethanolamine + H+ + Hexadecenoate (n-C16:1)  (cytosol)

58. Lysophospholipase L2 (2-acylglycerophosphoethanolamine, n-C18:0) (LPLIPAL2E180), EC 3.1.1.5
   2-Acyl-sn-glycero-3-phosphoethanolamine (n-C18:0) + H2O => Sn-Glycero-3-phosphoethanolamine + H+ + Octadecanoate (n-C18:0)  (cytosol)
   Genes: I6J10_RS06345 [WP_016911971_1]

59. 2-acyl-glycerophospho-ethanolamine acyltransferase (n-C18:0) (2AGPEAT180), EC 2.3.1.40
   2-Acyl-sn-glycero-3-phosphoethanolamine (n-C18:0) + ATP + Octadecanoate (n-C18:0) => AMP + Phosphatidylethanolamine (dioctadecanoyl, n-C18:0) + Diphosphate  (cytosol)

60. Lysophospholipase L2 (2-acylglycerophosphoglycerol, n-C12:0) (LPLIPAL2G120)
   2-Acyl-sn-glycero-3-phosphoglycerol (n-C12:0) + H2O => Dodecanoate (n-C12:0) + Glycerophosphoglycerol + H+  (cytosol)

61. Glycerophosphodiester phosphodiesterase (Glycerophosphoglycerol) (GPDDA4), EC 3.1.4.46
   Glycerophosphoglycerol + H2O => Glycerol + Glycerol 3-phosphate + H+  (cytosol)
   Genes: WP_016910811.1 or WP_016912203.1 or WP_016912633.1 or I6J10_RS02820 [WP_016912904_1]

62. Lysophospholipase L2 (2-acylglycerophosphoglycerol, n-C14:0) (LPLIPAL2G140)
   2-Acyl-sn-glycero-3-phosphoglycerol (n-C14:0) + H2O => Glycerophosphoglycerol + H+ + Tetradecanoate (n-C14:0)  (cytosol)

63. 2-acyl-glycerophospho-ethanolamine acyltransferase (n-C14:0) (2AGPEAT140)
   2-Acyl-sn-glycero-3-phosphoethanolamine (n-C14:0) + ATP + Tetradecanoate (n-C14:0) => AMP + Phosphatidylethanolamine (ditetradecanoyl, n-C14:0) + Diphosphate  (cytosol)

64. Lysophospholipase L2 (2-acylglycerophosphoglycerol, n-C16:1) (LPLIPAL2G161)
   2-Acyl-sn-glycero-3-phosphoglycerol (n-C16:1) + H2O => Glycerophosphoglycerol + H+ + Hexadecenoate (n-C16:1)  (cytosol)

65. Lysophospholipase L2 (2-acylglycerophosphoglycerol, n-C18:1) (LPLIPAL2G181)
   2-Acyl-sn-glycero-3-phosphoglycerol (n-C18:1) + H2O => Glycerophosphoglycerol + H+ + Octadecenoate (n-C18:1)  (cytosol)

66. Phosphatidate phosphatase (periplasmic, n-C12:0) (PAPA120pp)
   H2O + 1,2-didodecanoyl-sn-glycerol 3-phosphate => 1,2-Diacyl-sn-glycerol (didodecanoyl, n-C12:0) + Phosphate  (periplasm)

67. Phosphatidate phosphatase (periplasmic, n-C14:0) (PAPA140pp)
   H2O + 1,2-ditetradecanoyl-sn-glycerol 3-phosphate => 1,2-Diacyl-sn-glycerol (ditetradecanoyl, n-C14:0) + Phosphate  (periplasm)

68. Phosphatidate phosphatase (periplasmic, n-C14:1) (PAPA141pp)
   H2O + 1,2-ditetradec-7-enoyl-sn-glycerol 3-phosphate => 1,2-Diacyl-sn-glycerol (ditetradec-7-enoyl, n-C14:1) + Phosphate  (periplasm)

69. Phosphatidate phosphatase (periplasmic, n-C16:1) (PAPA161pp)
   H2O + 1,2-dihexadec-9-enoyl-sn-glycerol 3-phosphate => 1,2-Diacyl-sn-glycerol (dihexadec-9-enoyl, n-C16:1) + Phosphate  (periplasm)

70. Phosphatidate phosphatase (periplasmic, n-C18:0) (PAPA180pp)
   H2O + 1,2-dioctadecanoyl-sn-glycerol 3-phosphate => 1,2-Diacyl-sn-glycerol (dioctadecanoyl, n-C18:0) + Phosphate  (periplasm)

71. Phosphatidate phosphatase (periplasmic, n-C18:1) (PAPA181pp)
   H2O + 1,2-dioctadec-11-enoyl-sn-glycerol 3-phosphate => 1,2-Diacyl-sn-glycerol (dioctadec-11-enoyl, n-C18:1) + Phosphate  (periplasm)

72. Phosphatidylglycerol phosphate phosphatase (periplasm, n-C14:0) (PGPP120pp), EC 3.1.3.27
   H2O + Phosphatidylglycerophosphate (didodecanoyl, n-C12:0) => Phosphatidylglycerol (didodecanoyl, n-C12:0) + Phosphate  (periplasm)

73. Phospholipase A1 (phosphatidylglycerol, n-C12:0) (periplasm) (PLIPA1G120pp)
   H2O + Phosphatidylglycerol (didodecanoyl, n-C12:0) => 2-Acyl-sn-glycero-3-phosphoglycerol (n-C12:0) + Dodecanoate (n-C12:0) + H+  (periplasm)

74. Phosphatidylglycerol phosphate phosphatase (periplasm, n-C14:0) (PGPP140pp)
   H2O + Phosphatidylglycerophosphate (ditetradecanoyl, n-C14:0) => Phosphatidylglycerol (ditetradecanoyl, n-C14:0) + Phosphate  (periplasm)

75. Phospholipase A1 (phosphatidylglycerol, n-C14:0) (periplasm) (PLIPA1G140pp)
   H2O + Phosphatidylglycerol (ditetradecanoyl, n-C14:0) => 2-Acyl-sn-glycero-3-phosphoglycerol (n-C14:0) + H+ + Tetradecanoate (n-C14:0)  (periplasm)

76. Phosphatidylglycerol phosphate phosphatase (periplasm, n-C16:1) (PGPP161pp), EC 3.1.3.27
   H2O + Phosphatidylglycerophosphate (dihexadec-9-enoyl, n-C16:1) => Phosphatidylglycerol (dihexadec-9-enoyl, n-C16:1) + Phosphate  (periplasm)

77. Phospholipase A1 (phosphatidylglycerol, n-C16:1) (periplasm) (PLIPA1G161pp)
   H2O + Phosphatidylglycerol (dihexadec-9-enoyl, n-C16:1) => 2-Acyl-sn-glycero-3-phosphoglycerol (n-C16:1) + H+ + Hexadecenoate (n-C16:1)  (periplasm)

78. Phosphatidylglycerol phosphate phosphatase (periplasm, n-C18:1) (PGPP181pp), EC 3.1.3.27
   H2O + Phosphatidylglycerophosphate (dioctadec-11-enoyl, n-C18:1) => Phosphatidylglycerol (dioctadec-11-enoyl, n-C18:1) + Phosphate  (periplasm)

79. Phospholipase A1 (phosphatidylglycerol, n-C18:1) (periplasm) (PLIPA1G181pp)
   H2O + Phosphatidylglycerol (dioctadec-11-enoyl, n-C18:1) => 2-Acyl-sn-glycero-3-phosphoglycerol (n-C18:1) + H+ + Octadecenoate (n-C18:1)  (periplasm)

80. Phospholipase A1 (phosphatidate, n-C16:0) (periplasm) (PLIPA1A160pp), EC 3.1.1.32
   H2O + 1,2-dihexadecanoyl-sn-glycerol 3-phosphate => 2-hexadecanoyl-sn-glycerol 3-phosphate + Hexadecanoate (n-C16:0)  (periplasm)

81. Phospholipase A1 (phosphatidylethanolamine, n-C12:0) (periplasm) (PLIPA1E120pp)
   H2O + Phosphatidylethanolamine (didodecanoyl, n-C12:0) => 2-Acyl-sn-glycero-3-phosphoethanolamine (n-C12:0) + Dodecanoate (n-C12:0) + H+  (periplasm)

82. Phospholipase A1 (phosphatidylethanolamine, n-C14:0) (periplasm) (PLIPA1E140pp)
   H2O + Phosphatidylethanolamine (ditetradecanoyl, n-C14:0) => 2-Acyl-sn-glycero-3-phosphoethanolamine (n-C14:0) + H+ + Tetradecanoate (n-C14:0)  (periplasm)

83. Phospholipase A1 (phosphatidylethanolamine, n-C14:1) (periplasm) (PLIPA1E141pp)
   H2O + Phosphatidylethanolamine (ditetradec-7-enoyl, n-C14:1) => 2-Acyl-sn-glycero-3-phosphoethanolamine (n-C14:1) + H+ + Tetradecenoate (n-C14:1)  (periplasm)

84. Phospholipase A1 (phosphatidylethanolamine, n-C16:0) (periplasm) (PLIPA1E160pp), EC 3.1.1.32
   H2O + Phosphatidylethanolamine (dihexadecanoyl, n-C16:0) => 2-Acyl-sn-glycero-3-phosphoethanolamine (n-C16:0) + H+ + Hexadecanoate (n-C16:0)  (periplasm)

85. Phospholipase A1 (phosphatidylethanolamine, n-C16:1) (periplasm) (PLIPA1E161pp)
   H2O + Phosphatidylethanolamine (dihexadec-9enoyl, n-C16:1) => 2-Acyl-sn-glycero-3-phosphoethanolamine (n-C16:1) + H+ + Hexadecenoate (n-C16:1)  (periplasm)

86. Phospholipase A1 (phosphatidylethanolamine, n-C18:0) (periplasm) (PLIPA1E180pp), EC 3.1.1.32
   H2O + Phosphatidylethanolamine (dioctadecanoyl, n-C18:0) => 2-Acyl-sn-glycero-3-phosphoethanolamine (n-C18:0) + H+ + Octadecanoate (n-C18:0)  (periplasm)